Glycine, serine and threonine metabolism in Homo sapiens
Subsystem of ecModel_batch (SysBioChalmers/EnzymeConstrained_humanModels), a genome-scale metabolic model of Homo sapiens. It holds 74 reactions and 29 genes.

1. HMR_9718, EC 2.7.1.39
   ATP + homoserine => ADP + H+ + O-phospho-L-homoserine  (cytosol)

2. HMR_9486, EC 4.2.3.1
   H2O + O-phospho-L-homoserine => Pi + threonine  (cytosol)
   Genes: THNSL1

3. (No1) (HMR_4348No1)
   threonine [cytosol] + 2.0276e-06 prot_Q96GA7 [extracellular] => 2-oxobutyrate [cytosol] + H+ [cytosol] + NH3 [cytosol]
   Genes: SDSL

4. (No1) (HMR_0457No1)
   ATP [cytosol] + glycerate [cytosol] + 1.3889e-06 prot_Q8IVS8 [extracellular] => 3-phospho-D-glycerate [cytosol] + ADP [cytosol] + H+ [cytosol]
   Genes: GLYCTK

5. HMR_3839, EC 1.1.1.95
   3-phospho-D-glycerate + NAD+ => 3-phosphonooxypyruvate + H+ + NADH  (cytosol)
   Genes: UBAC2

6. (reversible) (HMR_3839_REV), EC 1.1.1.95
   3-phosphonooxypyruvate + H+ + NADH => 3-phospho-D-glycerate + NAD+  (cytosol)
   Genes: UBAC2

7. (No1) (HMR_3841No1)
   3-phosphonooxypyruvate [cytosol] + glutamate [cytosol] + 0.00015873 prot_Q9Y617 [extracellular] => 3-phosphoserine [cytosol] + AKG [cytosol]
   Genes: PSAT1

8. (arm) (arm_HMR_3843)
   3-phosphoserine + H2O => pmet_HMR_3843  (cytosol)
   Genes: VPS29 or PSPH

9. (No1) (HMR_3843No1)
   pmet_HMR_3843 [cytosol] + 3.4549e-07 prot_Q9UBQ0 [extracellular] => Pi [cytosol] + serine [cytosol]
   Genes: VPS29

10. (No1) (HMR_3845No1)
   serine [cytosol] + THF [cytosol] + 3.1037e-05 prot_P34896 [extracellular] => 5,10-methylene-THF [cytosol] + glycine [cytosol] + H2O [cytosol]
   Genes: SHMT1

11. (reversible) (No1) (HMR_3845_REVNo1)
   5,10-methylene-THF [cytosol] + glycine [cytosol] + H2O [cytosol] + 5.5556e-05 prot_P34896 [extracellular] => serine [cytosol] + THF [cytosol]
   Genes: SHMT1

12. (arm) (arm_HMR_3883)
   serine => pmet_HMR_3883  (cytosol)
   Genes: SDSL or SRR

13. (No1) (HMR_3883No1)
   pmet_HMR_3883 [cytosol] + 2.0276e-06 prot_Q96GA7 [extracellular] => H+ [cytosol] + NH3 [cytosol] + pyruvate [cytosol]
   Genes: SDSL

14. (No1) (HMR_4198No1)
   pyruvate [cytosol] + serine [cytosol] + 0.0007716 prot_P21549 [extracellular] => alanine [cytosol] + hydroxypyruvate [cytosol]
   Genes: AGXT

15. (reversible) (No1) (HMR_4199_REVNo1)
   acetate [cytosol] + alanine [cytosol] + 1.5694e-06 prot_Q03154 [extracellular] => H2O [cytosol] + N-acetyl-L-alanine [cytosol]
   Genes: ACY1

16. (No1) (HMR_4199No1)
   H2O [cytosol] + N-acetyl-L-alanine [cytosol] + 1.5694e-06 prot_Q03154 [extracellular] => acetate [cytosol] + alanine [cytosol]
   Genes: ACY1

17. (No2) (HMR_3883No2)
   pmet_HMR_3883 [cytosol] + 0.00019701 prot_Q9GZT4 [extracellular] => H+ [cytosol] + NH3 [cytosol] + pyruvate [cytosol]
   Genes: SRR

18. (arm) (arm_HMR_4200)
   serine => pmet_HMR_4200  (cytosol)
   Genes: SDSL or SRR

19. (No1) (HMR_4200No1)
   2.0276e-06 prot_Q96GA7 [extracellular] + pmet_HMR_4200 [cytosol] => dehydroalanine [cytosol] + H2O [cytosol]
   Genes: SDSL

20. (arm) (arm_HMR_3974)
   dehydroalanine + H2O => pmet_HMR_3974  (cytosol)
   Genes: SDSL or SRR

21. (No1) (HMR_3974No1)
   2.0276e-06 prot_Q96GA7 [extracellular] + pmet_HMR_3974 [cytosol] => H+ [cytosol] + NH3 [cytosol] + pyruvate [cytosol]
   Genes: SDSL

22. (No2) (HMR_3974No2)
   0.00019701 prot_Q9GZT4 [extracellular] + pmet_HMR_3974 [cytosol] => H+ [cytosol] + NH3 [cytosol] + pyruvate [cytosol]
   Genes: SRR

23. (No2) (HMR_4200No2)
   0.00019701 prot_Q9GZT4 [extracellular] + pmet_HMR_4200 [cytosol] => dehydroalanine [cytosol] + H2O [cytosol]
   Genes: SRR

24. (No1) (HMR_5392No1)
   5 ATP [cytosol] + 5 glutamate [cytosol] + THF [cytosol] + 0.00023742 prot_Q05932 [extracellular] => 5 ADP [cytosol] + 5 Pi [cytosol] + THF-hexaglutamate [cytosol]
   Genes: FPGS

25. (No1) (HMR_5393No1)
   5 H2O [cytosol] + THF-hexaglutamate [cytosol] + 5.763e-06 prot_Q92820 [extracellular] => 5 glutamate [cytosol] + THF [cytosol]
   Genes: GGH

26. (No2) (HMR_3843No2)
   pmet_HMR_3843 [cytosol] + 3.4549e-07 prot_P78330 [extracellular] => Pi [cytosol] + serine [cytosol]
   Genes: PSPH

27. (reversible) (No1) (HMR_3841_REVNo1)
   3-phosphoserine [cytosol] + AKG [cytosol] + 3.4722e-05 prot_Q9Y617 [extracellular] => 3-phosphonooxypyruvate [cytosol] + glutamate [cytosol]
   Genes: PSAT1

28. (No1) (HMR_0460No1)
   ATP [mitochondria] + glycerate [mitochondria] + 1.3889e-06 prot_Q8IVS8 [extracellular] => 3-phospho-D-glycerate [mitochondria] + ADP [mitochondria] + H+ [mitochondria]
   Genes: GLYCTK

29. (No1) (HMR_3856No1)
   H+ [cytosol] + methylglyoxal [cytosol] + NADH [cytosol] + 1.2626e-09 prot_Q9UBQ7 [extracellular] => D-lactaldehyde [cytosol] + NAD+ [cytosol]
   Genes: GRHPR

30. (No1) (HMR_4696No1)
   choline [cytosol] + NAD+ [cytosol] + 1.7156e-06 prot_Q8NE62 [extracellular] => betaine [cytosol] + H+ [cytosol] + NADH [cytosol]
   Genes: CHDH

31. (No1) (HMR_4697No1)
   betaine [cytosol] + H2O [cytosol] + NAD+ [cytosol] + 7.9365e-05 prot_P49419 [extracellular] => betaine [cytosol] + 2 H+ [cytosol] + NADH [cytosol]
   Genes: ALDH7A1

32. (No1) (HMR_4699No1)
   betaine [cytosol] + homocysteine [cytosol] + 0.0074074 prot_Q9H2M3 [extracellular] => dimethylglycine [cytosol] + methionine [cytosol]
   Genes: BHMT2

33. (reversible) (arm) (arm_HMR_4700_REV)
   dimethylglycine + H2O + NADP+ => pmet_HMR_4700_REV  (cytosol)
   Genes: PDPR or DMGDH

34. (reversible) (No1) (HMR_4700_REVNo1)
   0.00092593 prot_Q8NCN5 [extracellular] + pmet_HMR_4700_REV [cytosol] => formaldehyde [cytosol] + H+ [cytosol] + NADPH [cytosol] + sarcosine [cytosol]
   Genes: PDPR

35. (arm) (arm_HMR_4700)
   formaldehyde + H+ + NADPH + sarcosine => pmet_HMR_4700  (cytosol)
   Genes: PDPR or DMGDH

36. (No1) (HMR_4700No1)
   pmet_HMR_4700 [cytosol] + 0.00092593 prot_Q8NCN5 [extracellular] => dimethylglycine [cytosol] + H2O [cytosol] + NADP+ [cytosol]
   Genes: PDPR

37. (No2) (HMR_4700No2)
   pmet_HMR_4700 [cytosol] + 0.00092593 prot_Q9UI17 [extracellular] => dimethylglycine [cytosol] + H2O [cytosol] + NADP+ [cytosol]
   Genes: DMGDH

38. (reversible) (No2) (HMR_4700_REVNo2)
   0.00092593 prot_Q9UI17 [extracellular] + pmet_HMR_4700_REV [cytosol] => formaldehyde [cytosol] + H+ [cytosol] + NADPH [cytosol] + sarcosine [cytosol]
   Genes: DMGDH

39. (No1) (HMR_4698No1)
   betaine [cytosol] + H2O [cytosol] + NADP+ [cytosol] + 1.0064e-06 prot_P49419 [extracellular] => betaine [cytosol] + 2 H+ [cytosol] + NADPH [cytosol]
   Genes: ALDH7A1

40. (No1) (HMR_8441No1)
   choline [mitochondria] + FAD [mitochondria] + 1.7156e-06 prot_Q8NE62 [extracellular] => betaine [mitochondria] + FADH2 [mitochondria]
   Genes: CHDH

41. (No1) (HMR_8440No1)
   betaine [mitochondria] + H2O [mitochondria] + NAD+ [mitochondria] + 7.9365e-05 prot_P49419 [extracellular] => betaine [mitochondria] + 2 H+ [mitochondria] + NADH [mitochondria]
   Genes: ALDH7A1

42. (No1) (HMR_3750No1)
   CoA [mitochondria] + H+ [mitochondria] + isobutyrylglycine [mitochondria] + 2.1411e-05 prot_Q8WU03 [extracellular] => glycine [mitochondria] + isobutyryl-CoA [mitochondria]
   Genes: GLYATL2

43. (No1) (HMR_3782No1)
   2-methylbutyryl-CoA [mitochondria] + glycine [mitochondria] + 8.6806e-05 prot_Q8WU03 [extracellular] => 2-methylbutyrylglycine [mitochondria] + CoA [mitochondria] + H+ [mitochondria]
   Genes: GLYATL2

44. (reversible) (No1) (HMR_3782_REVNo1)
   2-methylbutyrylglycine [mitochondria] + CoA [mitochondria] + H+ [mitochondria] + 2.1411e-05 prot_Q8WU03 [extracellular] => 2-methylbutyryl-CoA [mitochondria] + glycine [mitochondria]
   Genes: GLYATL2

45. (No1) (HMR_3784No1)
   2-methylbutyryl-CoA [mitochondria] + FAD [mitochondria] + 6.825e-06 prot_P45954 [extracellular] => FADH2 [mitochondria] + tiglyl-CoA [mitochondria]
   Genes: ACADSB

46. (reversible) (No1) (HMR_3784_REVNo1)
   FADH2 [mitochondria] + tiglyl-CoA [mitochondria] + 6.825e-06 prot_P45954 [extracellular] => 2-methylbutyryl-CoA [mitochondria] + FAD [mitochondria]
   Genes: ACADSB

47. (No1) (HMR_4742No1)
   glycine [mitochondria] + H+ [mitochondria] + succinyl-CoA [mitochondria] + 0.00030193 prot_P13196 [extracellular] => 5-aminolevulinate [mitochondria] + CO2 [mitochondria] + CoA [mitochondria]
   Genes: ALAS1

48. (No1) (HMR_4792No1)
   5,10-methylene-THF [mitochondria] + glycine [mitochondria] + H2O [mitochondria] + 5.5556e-05 prot_P34897 [extracellular] => serine [mitochondria] + THF [mitochondria]
   Genes: SHMT2

49. (reversible) (No1) (HMR_4792_REVNo1)
   serine [mitochondria] + THF [mitochondria] + 3.1037e-05 prot_P34897 [extracellular] => 5,10-methylene-THF [mitochondria] + glycine [mitochondria] + H2O [mitochondria]
   Genes: SHMT2

50. (No1) (HMR_8433No1)
   glycine [mitochondria] + H+ [mitochondria] + lipoamide [mitochondria] + 4.2801e-07 prot_P09622 [extracellular] + 4.2801e-07 prot_P23378 [extracellular] + 4.2801e-07 prot_P23434 [extracellular] + 4.2801e-07 prot_P48728 [extracellular] => CO2 [mitochondria] + S-aminomethyldihydrolipoamide [mitochondria]
   Genes: DLD and GCSH and AMT and GLDC

51. (No1) (HMR_8434No1)
   S-aminomethyldihydrolipoamide [mitochondria] + THF [mitochondria] + 3.0899e-07 prot_P09622 [extracellular] + 3.0899e-07 prot_P23378 [extracellular] + 3.0899e-07 prot_P23434 [extracellular] + 3.0899e-07 prot_P48728 [extracellular] => 5,10-methylene-THF [mitochondria] + dihydrolipoamide [mitochondria] + H+ [mitochondria] + NH3 [mitochondria]
   Genes: DLD and GCSH and AMT and GLDC

52. (reversible) (No1) (HMR_6409_REVNo1)
   dihydrolipoamide [mitochondria] + NAD+ [mitochondria] + 3.0899e-07 prot_P09622 [extracellular] + 3.0899e-07 prot_P23378 [extracellular] + 3.0899e-07 prot_P23434 [extracellular] + 3.0899e-07 prot_P48728 [extracellular] => H+ [mitochondria] + lipoamide [mitochondria] + NADH [mitochondria]
   Genes: DLD and GCSH and AMT and GLDC

53. (No1) (HMR_6409No1)
   H+ [mitochondria] + lipoamide [mitochondria] + NADH [mitochondria] + 4.2801e-07 prot_P09622 [extracellular] + 4.2801e-07 prot_P23378 [extracellular] + 4.2801e-07 prot_P23434 [extracellular] + 4.2801e-07 prot_P48728 [extracellular] => dihydrolipoamide [mitochondria] + NAD+ [mitochondria]
   Genes: DLD and GCSH and AMT and GLDC

54. (No1) (HMR_8435No1)
   glycine [mitochondria] + H+ [mitochondria] + lipoylprotein [mitochondria] + 3.0899e-07 prot_P09622 [extracellular] + 3.0899e-07 prot_P23378 [extracellular] + 3.0899e-07 prot_P23434 [extracellular] + 3.0899e-07 prot_P48728 [extracellular] => CO2 [mitochondria] + S-aminomethyldihydrolipoylprotein [mitochondria]
   Genes: DLD and GCSH and AMT and GLDC

55. (No1) (HMR_8436No1)
   S-aminomethyldihydrolipoylprotein [mitochondria] + THF [mitochondria] + 3.0899e-07 prot_P09622 [extracellular] + 3.0899e-07 prot_P23378 [extracellular] + 3.0899e-07 prot_P23434 [extracellular] + 3.0899e-07 prot_P48728 [extracellular] => 5,10-methylene-THF [mitochondria] + dihydrolipoylprotein [mitochondria] + H+ [mitochondria] + NH3 [mitochondria]
   Genes: DLD and GCSH and AMT and GLDC

56. (reversible) (No1) (HMR_8437_REVNo1)
   dihydrolipoylprotein [mitochondria] + NAD+ [mitochondria] + 4.8393e-07 prot_P09622 [extracellular] + 4.8393e-07 prot_P23378 [extracellular] + 4.8393e-07 prot_P23434 [extracellular] + 4.8393e-07 prot_P48728 [extracellular] => H+ [mitochondria] + lipoylprotein [mitochondria] + NADH [mitochondria]
   Genes: DLD and GCSH and AMT and GLDC

57. (No1) (HMR_8437No1)
   H+ [mitochondria] + lipoylprotein [mitochondria] + NADH [mitochondria] + 8.1699e-07 prot_P09622 [extracellular] + 8.1699e-07 prot_P23378 [extracellular] + 8.1699e-07 prot_P23434 [extracellular] + 8.1699e-07 prot_P48728 [extracellular] => dihydrolipoylprotein [mitochondria] + NAD+ [mitochondria]
   Genes: DLD and GCSH and AMT and GLDC

58. (reversible) (No1) (HMR_3750_REVNo1)
   glycine [mitochondria] + isobutyryl-CoA [mitochondria] + 8.6806e-05 prot_Q8WU03 [extracellular] => CoA [mitochondria] + H+ [mitochondria] + isobutyrylglycine [mitochondria]
   Genes: GLYATL2

59. (reversible) (No1) (HMR_3771_REVNo1)
   glycine [mitochondria] + isovaleryl-CoA [mitochondria] + 8.6806e-05 prot_Q8WU03 [extracellular] => CoA [mitochondria] + H+ [mitochondria] + isovalerylglycine [mitochondria]
   Genes: GLYATL2

60. (No1) (HMR_3771No1)
   CoA [mitochondria] + H+ [mitochondria] + isovalerylglycine [mitochondria] + 2.1411e-05 prot_Q8WU03 [extracellular] => glycine [mitochondria] + isovaleryl-CoA [mitochondria]
   Genes: GLYATL2

61. (reversible) (No1) (HMR_3772_REVNo1)
   3-methylcrotonyl-CoA [mitochondria] + glycine [mitochondria] + 8.6806e-05 prot_Q8WU03 [extracellular] => 3-methylcrotonoylglycine [mitochondria] + CoA [mitochondria] + H+ [mitochondria]
   Genes: GLYATL2

62. (No1) (HMR_3772No1)
   3-methylcrotonoylglycine [mitochondria] + CoA [mitochondria] + H+ [mitochondria] + 2.1411e-05 prot_Q8WU03 [extracellular] => 3-methylcrotonyl-CoA [mitochondria] + glycine [mitochondria]
   Genes: GLYATL2

63. (No1) (HMR_3770No1)
   3-methylcrotonyl-CoA [mitochondria] + FADH2 [mitochondria] + 6.825e-06 prot_P45954 [extracellular] => FAD [mitochondria] + isovaleryl-CoA [mitochondria]
   Genes: ACADSB

64. (reversible) (No1) (HMR_3770_REVNo1)
   FAD [mitochondria] + isovaleryl-CoA [mitochondria] + 2.7778e-05 prot_P45954 [extracellular] => 3-methylcrotonyl-CoA [mitochondria] + FADH2 [mitochondria]
   Genes: ACADSB

65. (reversible) (No1) (HMR_3847_REVNo1)
   acetyl-CoA [mitochondria] + glycine [mitochondria] + 1.5874e-05 prot_O75600 [extracellular] => CoA [mitochondria] + L-2-amino-3-oxobutanoic acid [mitochondria]
   Genes: GCAT

66. (No1) (HMR_3847No1)
   CoA [mitochondria] + L-2-amino-3-oxobutanoic acid [mitochondria] + 1.5874e-05 prot_O75600 [extracellular] => acetyl-CoA [mitochondria] + glycine [mitochondria]
   Genes: GCAT

67. (reversible) (No1) (HMR_3939_REVNo1)
   glycine [mitochondria] + succinyl-CoA [mitochondria] + 0.00030193 prot_P13196 [extracellular] => 2-amino-3-oxoadipate [mitochondria] + CoA [mitochondria]
   Genes: ALAS1

68. (No1) (HMR_3939No1)
   2-amino-3-oxoadipate [mitochondria] + CoA [mitochondria] + 0.00030193 prot_P13196 [extracellular] => glycine [mitochondria] + succinyl-CoA [mitochondria]
   Genes: ALAS1

69. (reversible) (No1) (HMR_3752_REVNo1)
   FAD [mitochondria] + isobutyryl-CoA [mitochondria] + 6.825e-06 prot_P45954 [extracellular] => FADH2 [mitochondria] + methacrylyl-CoA [mitochondria]
   Genes: ACADSB

70. (No1) (HMR_3752No1)
   FADH2 [mitochondria] + methacrylyl-CoA [mitochondria] + 6.825e-06 prot_P45954 [extracellular] => FAD [mitochondria] + isobutyryl-CoA [mitochondria]
   Genes: ACADSB

71. (No1) (HMR_4584No1)
   ATP [cytosol] + creatine [cytosol] + 6.6613e-07 prot_P12277 [extracellular] => ADP [cytosol] + creatine-phosphate [cytosol] + H+ [cytosol]
   Genes: CKB

72. (reversible) (No1) (HMR_4584_REVNo1)
   ADP [cytosol] + creatine-phosphate [cytosol] + H+ [cytosol] + 5.7475e-07 prot_P12277 [extracellular] => ATP [cytosol] + creatine [cytosol]
   Genes: CKB

73. (No1) (HMR_7702No1)
   glyoxalate [cytosol] + H+ [cytosol] + NADPH [cytosol] + 3.3029e-06 prot_Q9UBQ7 [extracellular] => glycolate [cytosol] + NADP+ [cytosol]
   Genes: GRHPR

74. (reversible) (No1) (HMR_7702_REVNo1)
   glycolate [cytosol] + NADP+ [cytosol] + 4.1459e-06 prot_Q9UBQ7 [extracellular] => glyoxalate [cytosol] + H+ [cytosol] + NADPH [cytosol]
   Genes: GRHPR